Amino sugar and nucleotide sugar metabolism in Clostridioides difficile CD196
Subsystem of 645462.3 (emmamglass/PATHGENN), a genome-scale metabolic model of Clostridioides difficile CD196. It holds 17 reactions and 24 genes.
The model file names no subsystems; reactions are grouped by the subsystem or pathway that their identifiers have in BiGG, VMH, KEGG or MetaCyc, so a group may be only a fragment of its pathway.
Gene identifiers with a prefix, such as cdc:CD196_2815, appear to be sequence matches in KEGG and can belong to other species.

1. Protein-N(pai)-phosphohistidine:sugar N(pai)-phosphotransferase, EC 2.7.1.69
   N-Acetylmuramate + Protein N-pros-phosphohistidine <=> 2-acetamido-3-O-[(1R)-1-carboxylatoethyl]-2-deoxy-6-O-phosphonato-beta-D-glucopyranose + Protein histidine  (cytosol)
   Genes: cdc:CD196_2815 or cdc:CD196_2845 or cdc:CD196_2357 or cdc:CD196_2894

2. Protein-N(pai)-phosphohistidine:sugar N(pai)-phosphotransferase, EC 2.7.1.69
   N-Acetyl-beta-D-glucosamine + Protein N-pros-phosphohistidine <=> N-Acetyl-D-glucosamine 6-phosphate + Protein histidine  (cytosol)
   Genes: cdc:CD196_2881

3. N-Acetyl-D-glucosamine-6-phosphate amidohydrolase, EC 3.5.1.25
   N-Acetyl-D-glucosamine 6-phosphate + H2O <=> Acetate + D-Glucosamine phosphate  (cytosol)
   Genes: cdc:CD196_0886 or cdf:CD630_34530 or ocn:CUC15_17055 or tto:Thethe_02000

4. Atp:D-Glucosamine 6-Phosphotransferase, EC 2.7.1.1, 2.7.1.8
   GLUM + ATP <=> ADP + H+ + D-Glucosamine phosphate  (cytosol)
   Genes: soh:D1869_12900 or palb:EJC50_28960

5. Phosphoglucosamine Mutase, EC 5.4.2.10
   D-Glucosamine phosphate <=> D-Glucosamine1-phosphate  (cytosol)
   Genes: cdc:CD196_0131

6. Glucosamine-1-Phosphate N-Acetyltransferase, EC 2.3.1.157
   Acetyl-CoA + D-Glucosamine1-phosphate => CoA + H+ + N-Acetyl-D-glucosamine1-phosphate  (cytosol)
   Genes: cdc:CD196_3306

7. Udp-N-Acetylglucosamine Diphosphorylase, EC 2.7.7.23
   N-Acetyl-D-glucosamine1-phosphate + UTP <=> PPi + UDP-N-acetylglucosamine  (cytosol)
   Genes: cdc:CD196_3306

8. Udp-N-Acetylglucosamine Hydro-Lyase (Inverting; Udp-2-Acetamido-2,6-Dideoxy-Beta-L-Arabino-Hexos-4-Ulose-Forming), EC 4.2.1.115
   UDP-N-acetylglucosamine => UDP-2-acetamido-2,6-dideoxy-beta-L-arabino-4-hexulose + H2O  (cytosol)
   Genes: gah:GAH_01467

9. Phosphoenolpyruvate:Udp-N-Acetyl-D-Glucosamine 1-Carboxyvinyl-Transferase, EC 2.5.1.7
   UDP-N-acetylglucosamine + Phosphoenolpyruvate => UDP-N-acetylglucosamine enolpyruvate + Phosphate  (cytosol)
   Genes: pdc:CDIF630_00239

10. UDP-N-acetylmuramate:NADP+ oxidoreductase, EC 1.1.1.158, 1.3.1.98
   NADP + UDP-MurNAc <=> NADPH + H+ + UDP-N-acetylglucosamine enolpyruvate  (cytosol)
   Genes: cdf:CD630_34020

11. UDP-N-acetylmuramate:NADP+ oxidoreductase, EC 1.1.1.158, 1.3.1.98
   UDP-MurNAc + NAD <=> NADH + H+ + UDP-N-acetylglucosamine enolpyruvate  (cytosol)
   Genes: cdf:CD630_34020

12. UDP-N-acetyl-D-glucosamine 2-epimerase, EC 5.1.3.14
   UDP-N-acetylglucosamine <=> UDP-N-acetyl-D-mannosamine  (cytosol)
   Genes: cdc:CD196_0909

13. D-Glucosamine-6-Phosphate Aminohydrolase (Ketol Isomerizing), EC 3.5.99.6
   H2O + D-Glucosamine phosphate <=> NH3 + 6-O-phosphonato-beta-D-fructofuranose  (cytosol)
   Genes: cdc:CD196_0887

14. N-Acetyl-D-glucosamine 6-phosphate 2-epimerase, EC 5.1.3.9
   N-Acetyl-D-glucosamine 6-phosphate <=> N-Acetylmannosamine 6-phosphate  (cytosol)
   Genes: len:LEP3755_23670 or noe:CLI64_15455 or cdf:CD630_22410

15. N-Acetylmuramate 6-Phosphate Hydro-Lyase (N-Acetyl-D-Glucosamine 6-Phosphate Forming), EC 4.2.1.126
   2-acetamido-3-O-[(1R)-1-carboxylatoethyl]-2-deoxy-6-O-phosphonato-beta-D-glucopyranose + H2O <=> D-Lactate + N-Acetyl-D-glucosamine 6-phosphate  (cytosol)
   Genes: cdc:CD196_2834

16. chitobiose N-acetylglucosaminohydrolase, EC 3.2.1.52
   Chitobiose + H2O <=> 2 N-Acetyl-beta-D-glucosamine  (cytosol)
   Genes: abra:BN85314460

17. N-Acetylneuraminate pyruvate-lyase (N-acetyl-D-mannosamine-forming), EC 4.1.3.3
   5-acetamido-3,5-dideoxy-D-glycero-beta-D-galacto-non-2-ulopyranosonate <=> N-Acetyl-D-mannosamine + Pyruvate  (cytosol)
   Genes: cdf:CD630_22400

Genes: gah:GAH_01467, cdc:CD196_2815, cdc:CD196_2845, cdc:CD196_2357, cdc:CD196_2894, abra:BN85314460, cdc:CD196_0886, cdf:CD630_34530, ocn:CUC15_17055, tto:Thethe_02000, soh:D1869_12900, palb:EJC50_28960, cdf:CD630_22400, len:LEP3755_23670, noe:CLI64_15455, cdf:CD630_22410, pdc:CDIF630_00239, cdc:CD196_2881, cdc:CD196_0909, cdc:CD196_0131, cdc:CD196_2834, cdc:CD196_3306, cdf:CD630_34020, cdc:CD196_0887